Pseudomonas_aeruginosa_W60856_SEED_model (liaochen1988/Source_code_for_Pseudomonas_Metabolomics_Paper), a genome-scale metabolic model of Pseudomonas aeruginosa: subsystems with one or two reactions
The model file names no subsystems; reactions are grouped by the subsystem or pathway that their identifiers have in BiGG, VMH, KEGG or MetaCyc, so a group may be only a fragment of its pathway.

Biosynthesis of siderophore group nonribosomal peptides
- H2O + Isochorismate -> Pyruvate + 2,3-Dihydroxy-2,3-dihydrobenzoate in the cytosol_0. Isochorismate pyruvate-hydrolase (EC 3.3.2.1), encoded by fig|287.6620.peg.5314 or fig|287.6620.peg.2527 or fig|287.6620.peg.4227.

Caprolactam degradation
- H+ + 6-Oxohexanoate <-> H2O + Cyclohexan-1,2-dione in the cytosol_0. cyclohexane 1 2 dione acylhydrolase decyclizing (EC 3.7.1.11), encoded by fig|287.6620.peg.3873.
- H2O + O2 + Cyclohexanamine <-> NH3 + H2O2 + Cyclohexanone in the cytosol_0. Cyclohexylamine:oxygen oxidoreductase (deaminating) (EC 1.4.3.12), encoded by fig|287.6620.peg.1597.

superpathway of purines degradation in plants
- H2O + H+ + Guanosine <-> NH3 + Xanthosine in the cytosol_0. Guanosine aminohydrolase (EC 3.5.4.15), encoded by fig|287.6620.peg.5984.

glycerol-3-phosphate to cytochrome bo oxidase electron transfer
- Glycerol-3-phosphate + Ubiquinone-8 -> Glycerone-phosphate + Ubiquinol-8 in the cytosol_0. sn glycerol 3 phosphate ubiquinone 8 oxidoreductase (EC 1.1.5.3, 1.1.99.5), encoded by fig|287.6620.peg.1964 or fig|287.6620.peg.2616.
- Glycerol-3-phosphate + 2-Demethylmenaquinone 8 -> Glycerone-phosphate + 2-Demethylmenaquinol 8 in the cytosol_0. anaerobic glycerol 3 phosphate dehydrogenase (EC 1.1.5.3, 1.1.99.5), encoded by fig|287.6620.peg.1964 or fig|287.6620.peg.2616.

(aminomethyl)phosphonate degradation
- H2O + PPi -> 2 Phosphate + H+ in the cytosol_0. diphosphate phosphohydrolase (EC 3.6.1.1), encoded by fig|287.6620.peg.5506.

L-idonate degradation
- NAD + GLCN <-> NADH + H+ + 5-Dehydrogluconate in the cytosol_0. D-Gluconate:NAD+ 5-oxidoreductase (EC 1.1.1.69), encoded by fig|287.6620.peg.3654.
- NADP + GLCN <-> NADPH + H+ + 5-Dehydrogluconate in the cytosol_0. D-Gluconate:NADP+ 5-oxidoreductase (EC 1.1.1.69), encoded by fig|287.6620.peg.3654.

Sphingolipid metabolism
- Ceramide + Lecithin <-> Sphingomyelin + 1,2-Diacyl-sn-glycerol in the cytosol_0. ceramide:phosphatidylcholine cholinephosphotransferase (EC 2.7.8.27), encoded by fig|287.6620.peg.2000.

kievitone detoxification
- Kievitone hydrate <-> H2O + Kievitone in the cytosol_0. Kievitone-hydrate hydro-lyase (EC 4.2.1.95), encoded by fig|287.6620.peg.4111 or fig|287.6620.peg.4347.

Fluorobenzoate degradation
- O2 + 3-Fluorocatechol <-> 2 H+ + 2-Fluoro-cis,cis-muconate in the cytosol_0. 3-fluorocatechol:oxygen 1,2-oxidoreductase (EC 1.13.11.1), encoded by fig|287.6620.peg.3328.
- O2 + 4-Fluorocatechol <-> 2 H+ + 3-Fluoro-cis,cis-muconate in the cytosol_0. 4-fluorocatechol:oxygen 1,2-oxidoreductase (EC 1.13.11.1), encoded by fig|287.6620.peg.3328.

anaerobic aromatic compound degradation (Thauera aromatica)
- H2O + 6-Oxo-2-hydroxycyclohexane-1-carboxyl-CoA <-> H+ + 3-Hydroxypimelyl-CoA in the cytosol_0. rxn03872 (EC 3.1.2.-, 3.7.1.21), encoded by fig|287.6620.peg.5080.

pyruvate fermentation to opines
- H2O + NAD + beta-Alanopine <-> NADH + Pyruvate + H+ + beta-Alanine in the cytosol_0. N D 1 carboxyethyl beta alanine NAD oxidoreductase beta alanine forming (EC 1.5.1.26), encoded by fig|287.6620.peg.379.

Carbon fixation pathways in prokaryotes
- (3S)-Citryl-CoA <-> Acetyl-CoA + Oxaloacetate + H+ in the cytosol_0. 3S citryl CoA oxaloacetate lyase acetyl CoA forming (EC 4.1.3.34), encoded by fig|287.6620.peg.2680.
- Fumarate + FADH2 -> FAD + Succinate + H+ in the cytosol_0. Succinate:(acceptor) oxidoreductase (EC 1.3.99.1), encoded by fig|287.6620.peg.4324 or fig|287.6620.peg.4323 or (fig|287.6620.peg.4322 and fig|287.6620.peg.4321 and unknown gene).

Flavonoid biosynthesis
- NADPH + 4 H+ + 3 Malonyl-CoA + 4-Coumaroyl-CoA <-> H2O + NADP + 4 CoA + 3 CO2 + Isoliquiritigenin in the cytosol_0. malonyl-CoA:4-coumaroyl-CoA malonyltransferase (cyclizing, reducing) (EC 1.3.1.-, 2.3.1.170, 2.3.1.74), encoded by fig|287.6620.peg.242 or fig|287.6620.peg.1959.

Cyanoamino acid metabolism
- L-Glutamate + L-3-Cyanoalanine <-> H2O + gamma-Glutamyl-beta-cyanoalanine in the cytosol_0. (5-Glutamyl)-peptide:amino-acid 5-glutamyltransferase (EC 2.3.2.2), encoded by fig|287.6620.peg.172 or fig|287.6620.peg.4440 or fig|287.6620.peg.390.
- (Z)-Phenylacetaldehyde oxime <-> H2O + Benzyl cyanide in the cytosol_0. (Z)-phenylacetaldehyde-oxime hydro-lyase (EC 4.99.1.7), encoded by fig|287.6620.peg.5840 or fig|287.6620.peg.6231.

Monoterpenoid biosynthesis
- NADPH + O2 + H+ + (+)-Limonene <-> H2O + NADP + (+)-trans-Carveol in the cytosol_0. limonene NADPH oxygen oxidoreductase 6 hydroxylating (EC 1.14.13.80, 1.14.14.53), encoded by fig|287.6620.peg.2742.

fructan biosynthesis
- 2 Sucrose <-> D-Glucose + 1F-beta-D-Fructosylsucrose in the cytosol_0. sucrose sucrose 1 beta D fructosyltransferase (EC 2.4.1.99), encoded by fig|287.6620.peg.5829 or fig|287.6620.peg.1315.

Steroid hormone biosynthesis
- H2O + Dehydroepiandrosterone sulfate <-> Sulfate + H+ + DHA in the cytosol_0. 3beta-Hydroxyandrost-5-en-17-one 3-sulfate sulfohydrolase (EC 3.1.6.2), encoded by fig|287.6620.peg.31.

glycerol degradation I
- Glycerol [cytosol_0] <-> Glycerol [extracellular_0]. glycerol transport in/out via diffusion reversible, encoded by fig|287.6620.peg.1968.

Xylene degradation
- Pyruvate + Propanal <-> 4-Hydroxy-2-oxohexanoate in the cytosol_0. 4-hydroxy-2-oxopentanoate aldolase(p-xylene) (EC 4.1.3.-, 4.1.3.39, 4.1.3.43), encoded by fig|287.6620.peg.4856.

citrate lyase activation
- ATP + Dephospho-CoA <-> Adenine + 2'-(5''-triphosphoribosyl)-3'-dephospho-CoA in the cytosol_0. ATP 3 dephospho CoA 5 triphosphoribosyltransferase (EC 2.4.2.52, 2.7.8.25), encoded by fig|287.6620.peg.1030.

catechol degradation to beta-ketoadipate
- Muconolactone <-> H+ + cis,cis-Muconate in the cytosol_0. 2,5-Dihydro-5-oxofuran-2-acetate lyase (decyclizing) (EC 5.5.1.1), encoded by fig|287.6620.peg.3326.
- Muconolactone <-> 3-oxoadipate-enol-lactone in the cytosol_0. 5 oxo 2 5 dihydrofuran 2 acetate delta3 delat2 isomerase (EC 5.3.3.4), encoded by fig|287.6620.peg.3327.

superpathway of phospholipid biosynthesis I (bacteria)
- Glycerol-3-phosphate + strcoa -> CoA + 1-octadecanoyl-sn-glycerol 3-phosphate in the cytosol_0. acyl CoA sn glycerol 3 phosphate 1 O acyltransferase (EC 2.3.1.15), encoded by fig|287.6620.peg.5125.

Clavulanic acid biosynthesis
- L-Arginine + Glyceraldehyde3-phosphate <-> Phosphate + H+ + L-N2-(2-Carboxyethyl)arginine in the cytosol_0. rxn03762 (EC 2.5.1.66), encoded by fig|287.6620.peg.1240.

acetyl-CoA fermentation to butanoate II
- NADP + 3-Hydroxybutanoyl-CoA <-> NADPH + 2 H+ + Acetoacetyl-CoA in the cytosol_0. (S)-3-Hydroxybutanoyl-CoA:NADP+ oxidoreductase (EC 1.1.1.157, 1.1.1.36), encoded by fig|287.6620.peg.4277.

Bisphenol degradation
- O2 + Resacetophenone <-> Formate + 2 H+ + 4-Hydroxybenzoate in the cytosol_0. 2,4'-dihydroxyacetophenone oxidoreductase (C-C-bond-cleaving) (EC 1.13.11.41), encoded by fig|287.6620.peg.939.

Arachidonic acid metabolism
- 2 GSH + 15(S)-HPETE <-> H2O + Oxidized glutathione + 15(S)-HETE in the cytosol_0. Glutathione: 15-HPETE oxidoreductase (EC 1.11.1.9), encoded by fig|287.6620.peg.4639 or fig|287.6620.peg.2826 or fig|287.6620.peg.1708.
- 2 GSH + 5(S)-HPETE <-> H2O + Oxidized glutathione + 5-HETE in the cytosol_0. Glutathione: 5-HPETE oxidoreductase (EC 1.11.1.9), encoded by fig|287.6620.peg.1708 or fig|287.6620.peg.2826 or fig|287.6620.peg.4639.

Ether lipid metabolism
- CMP + 2 H+ + Plasmenylethanolamine <-> CDPethanolamine + 1-Alkenyl-2-acylglycerol in the cytosol_0. rxn07261 (EC 2.7.8.1), encoded by fig|287.6620.peg.1276.
- CDPethanolamine + 1-Alkyl-2-acylglycerol <-> CMP + 2 H+ + 1-Alkyl-2-acylglycerophosphoethanolamine in the cytosol_0. CDPethanolamine 1 alkyl 2 acylglycerol ethanolaminephosphotransferase (EC 2.7.8.1), encoded by fig|287.6620.peg.1276.

Lipoic acid metabolism
- ATP + Lipoate <-> PPi + Lipoyl-AMP in the cytosol_0. ATP:lipoate adenylyltransferase (EC 2.7.7.63), encoded by fig|287.6620.peg.1409.

Indole alkaloid biosynthesis
- S-Adenosyl-L-methionine + 16-Methoxy-2,3-dihydro-3-hydroxytabersonine <-> S-Adenosyl-homocysteine + H+ + Deacetoxyvindoline in the cytosol_0. S Adenosyl L methionine 16 methoxy 2 3 dihydro 3 hydroxytabersonine N methyltransferase (EC 2.1.1.99), encoded by fig|287.6620.peg.4307 or fig|287.6620.peg.5631.

D-Arginine and D-ornithine metabolism
- Ornithine <-> D-Ornithine in the cytosol_0. ornithine racemase (EC 5.1.1.10, 5.1.1.12, 5.1.1.9), encoded by fig|287.6620.peg.2628 or fig|287.6620.peg.6114 or fig|287.6620.peg.4165.
- L-Arginine <-> D-Arginine in the cytosol_0. arginine racemase (EC 5.1.1.9), encoded by fig|287.6620.peg.4165 or fig|287.6620.peg.6114 or fig|287.6620.peg.2628.

superoxide radicals degradation
- 2 H+ + 2 O2- -> O2 + H2O2 in the cytosol_0. Superoxide:superoxide oxidoreductase (EC 1.15.1.1), encoded by fig|287.6620.peg.1325 or fig|287.6620.peg.1221.

superpathway of chorismate metabolism
- H2O + GTP -> Formate + H+ + 7,8-Dihydroneopterin 3'-triphosphate in the cytosol_0. GTP 7,8-8,9-dihydrolase (EC 3.5.4.16), encoded by (fig|287.6620.peg.2098 or fig|287.6620.peg.4230) or fig|287.6620.peg.6477.
- 1-4-Dihydroxy-2-naphthoate + Farnesylfarnesylgeraniol -> 2-Demethylmenaquinol 8 + PPi + CO2 in the cytosol_0. 1,4-dihydroxy-2-naphthoate octaprenyltransferase (EC 2.5.1.74), encoded by unknown gene.

choline-O-sulfate degradation
- H2O + Choline sulfate -> Sulfate + H+ + Choline in the cytosol_0. Choline sulfate sulfohydrolase (EC 3.1.6.6), encoded by fig|287.6620.peg.31.

TCA cycle VII (acetate-producers)
- L-Malate + Ubiquinone-8 -> Oxaloacetate + Ubiquinol-8 in the cytosol_0. FAD dependent malate dehydrogenase (EC 1.1.5.4, 1.1.99.16), encoded by fig|287.6620.peg.2083 or fig|287.6620.peg.1036.

Flavone and flavonol biosynthesis
- S-Adenosyl-L-methionine + Apigenin <-> S-Adenosyl-homocysteine + H+ + Acacetin in the cytosol_0. S Adenosyl L methionine 5 7 4 trihydroxyflavone 4 O methyltransferase (EC 2.1.1.75), encoded by fig|287.6620.peg.6484 or fig|287.6620.peg.3146 or fig|287.6620.peg.698.

rubber biosynthesis
- Isopentenyldiphosphate + Farnesyldiphosphate -> PPi + H+ + trans,trans,cis-Geranylgeranyl diphosphate in the cytosol_0. Farnesyl diphosphate Isopentenyl diphosphate farnesyl cistransferase (EC 2.5.1.-), encoded by fig|287.6620.peg.5104.

Lipid A-core biosynthesis (E. coli K-12)
- 3 H+ + ADP-L-glycero-D-manno-heptose + kdo2-lipid a -> heptosyl-kdo2-lipidA + ADP in the cytosol_0. heptosyltransferase I (LPS core synthesis) (EC 2.4.-.-), encoded by unknown gene.
- ADP-L-glycero-D-manno-heptose + heptosyl-kdo2-lipidA <-> ADP + heptosyl-heptosyl-kdo2-lipidA in the cytosol_0. heptosyltransferase II (LPS core synthesis) (EC 2.-.-.-), encoded by fig|287.6620.peg.5926.

sophoraflavanone G biosynthesis
- DMAPP + Leachianone G <-> PPi + H+ + Sophoraflavanone G in the cytosol_0. dimethylallyl-diphosphate:leachianone-G 2''-dimethylallyltransferase (EC 2.5.1.71), encoded by fig|287.6620.peg.5855.

formaldehyde oxidation II (glutathione-dependent)
- NADP + S-(Hydroxymethyl)glutathione <-> NADPH + H+ + S-Formylglutathione in the cytosol_0. S-(hydroxymethyl)glutathione:NADP+ oxidoreductase (EC 1.1.1.284), encoded by fig|287.6620.peg.5081.

superpathway of phospholipid biosynthesis II (plants)
- CTP + N-Methylethanolamine phosphate <-> PPi + CDP-N-methylethanolamine in the cytosol_0. CTP:N-methylethanolamine-phosphate cytidylyltransferase (EC 2.7.7.57), encoded by fig|287.6620.peg.5085.

ATP biosynthesis
- ADP [cytosol_0] + Phosphate [cytosol_0] + 4 H+ [extracellular_0] <-> H2O [cytosol_0] + ATP [cytosol_0] + 3 H+ [cytosol_0]. F1 ATPase (EC 3.6.3.14, 7.1.2.2), encoded by unknown gene and fig|287.6620.peg.6502 and fig|287.6620.peg.6500 and unknown gene and fig|287.6620.peg.6501 and fig|287.6620.peg.6506 and unknown gene and fig|287.6620.peg.6498 and fig|287.6620.peg.6499.

Stilbenoid, diarylheptanoid and gingerol biosynthesis
- 3 H+ + 3 Malonyl-CoA + Cinnamoyl-CoA <-> 4 CoA + 4 CO2 + Pinosylvin in the cytosol_0. Malonyl-CoA:cinnamoyl-CoA malonyltransferase (cyclizing) (EC 2.3.1.146), encoded by fig|287.6620.peg.1040.

Isoflavonoid biosynthesis
- NADP + 2'-Hydroxydihydrodaidzein <-> NADPH + H+ + 2'-Hydroxydaidzein in the cytosol_0. 2'-hydroxy-2,3-dihydrodaidzein:NADP+ 2-oxidoreductase (EC 1.3.1.51), encoded by fig|287.6620.peg.2739.

adenosylcobalamin biosynthesis II (aerobic)
- S-Adenosyl-L-methionine + UroporphyrinogenIII <-> S-Adenosyl-homocysteine + H+ + Precorrin 1 in the cytosol_0. S-adenosyl-L-methionine:uroporphyrinogen-III C-methyltransferase (EC 2.1.1.107), encoded by fig|287.6620.peg.3075 or fig|287.6620.peg.4122 or fig|287.6620.peg.549.
- S-Adenosyl-L-methionine + Precorrin 1 <-> S-Adenosyl-homocysteine + Precorrin 2 in the cytosol_0. S-adenosyl-L-methionine:precorrin-1 C-methyltransferase (EC 2.1.1.107), encoded by fig|287.6620.peg.4122 or fig|287.6620.peg.549 or fig|287.6620.peg.3075.

D-Alanine metabolism
- L-Alanine <-> D-Alanine in the cytosol_0. alanine racemase (EC 5.1.1.1), encoded by fig|287.6620.peg.5840 or fig|287.6620.peg.6231.
- ATP + 2 D-Alanine -> Ala-Ala + Phosphate + ADP + H+ in the cytosol_0. D-AlanineD-Alanine ligase (ADP-forming) (EC 6.3.2.4), encoded by unknown gene.

L-carnitine degradation II
- NAD + Carnitine <-> NADH + H+ + 3-Dehydrocarnitine in the cytosol_0. Carnitine:NAD+ 3-oxidoreductase (EC 1.1.1.108), encoded by fig|287.6620.peg.6319.

Toluene degradation
- O2 + 4-Methylcatechol <-> 2 H+ + 3-Methyl-cis,cis-muconate in the cytosol_0. 4-Methylcatechol:oxygen 1,2-oxidoreductase(decyclizing) (EC 1.13.11.1), encoded by fig|287.6620.peg.3328.
- NAD + (Hydroxymethylphenyl)succinyl-CoA <-> NADH + H+ + Benzoylsuccinyl-CoA in the cytosol_0. (3S)-3-Hydroxyacyl-CoA:NAD+ oxidoreductase (EC 1.1.1.35), encoded by fig|287.6620.peg.2628 or fig|287.6620.peg.6114 or fig|287.6620.peg.4165 or fig|287.6620.peg.3276 or fig|287.6620.peg.4277.

superpathway of methylglyoxal degradation
- D-Lactate + Ubiquinone-8 -> Pyruvate + Ubiquinol-8 in the cytosol_0. D-lactate dehydrogenase (EC 1.1.-.-, 1.1.2.4, 1.1.5.-), encoded by fig|287.6620.peg.1803 or fig|287.6620.peg.3153.

aerobic respiration I (cytochrome c)
- NADH + H+ + Ubiquinone-8 -> NAD + Ubiquinol-8 in the cytosol_0. dihydronicotinamide adenine dinucleotide coenzyme Q reductase (EC 1.6.5.2, 1.6.5.3, 1.6.5.9), encoded by fig|287.6620.peg.1148 or fig|287.6620.peg.2993.
- Succinate + Ubiquinone-8 <-> Fumarate + Ubiquinol-8 in the cytosol_0. fumarate reductase complex ie FRD involved in anaerobic respiration repressed in aerobic respiration (EC 1.3.5.1, 1.3.99.1), encoded by fig|287.6620.peg.4322 or (fig|287.6620.peg.4324 and unknown gene and fig|287.6620.peg.4323 and unknown genes or (fig|287.6620.peg.4321 and fig|287.6620.peg.4322).

acetoin degradation
- NAD + CoA + ACTN <-> NADH + Acetyl-CoA + H+ + Acetaldehyde in the cytosol_0. acetyl CoA acetoin O acetyltransferase (EC 2.3.1.190), encoded by fig|287.6620.peg.879 and unknown gene and fig|287.6620.peg.878 and fig|287.6620.peg.880.

L-carnitine degradation I
- Carnitinyl-CoA <-> H2O + crotonobetainyl-CoA in the cytosol_0. Carnityl-CoA dehydratse (EC 4.2.1.-, 4.2.1.149), encoded by fig|287.6620.peg.5891.

Selenocompound metabolism
- H2O + ATP + Selenide <-> Phosphate + AMP + 2 H+ + Selenophosphate in the cytosol_0. ATP:selenide, water phosphotransferase (EC 2.7.9.3), encoded by fig|287.6620.peg.4263.

Metabolism of xenobiotics by cytochrome P450
- NADH + H+ + Chloral hydrate <-> H2O + NAD + Trichloroethanol in the cytosol_0. Trichloroethanol:NAD+ oxidoreductase (EC 1.1.1.1), encoded by fig|287.6620.peg.3890 or fig|287.6620.peg.3577 or fig|287.6620.peg.3763 or fig|287.6620.peg.6361 or fig|287.6620.peg.4794 or fig|287.6620.peg.6112 or fig|287.6620.peg.3578.

Glycosphingolipid biosynthesis - ganglio series
- CMP-N-acetylneuraminate + GM3 <-> CMP + H+ + GD3 in the cytosol_0. CMP N acetylneuraminate alpha N acetylneuraminyl 2 3 beta D galactoside alpha 2 8 N acetylneuraminyltransferase (EC 2.4.99.8), encoded by fig|287.6620.peg.993.

pyruvate fermentation to hexanol (engineered)
- NADH + H+ + (2E)-Hexenoyl-CoA -> NAD + Hexanoyl-CoA in the cytosol_0. trans 2 hexenoyl CoA reductase NAD (EC 1.3.1.44), encoded by fig|287.6620.peg.3518 or fig|287.6620.peg.3278.

long-chain fatty acid activation
- ATP + CoA + ocdca -> PPi + AMP + H+ + strcoa in the cytosol_0. acyl coenzyme A ligase (EC 6.2.1.3), encoded by fig|287.6620.peg.2293 or fig|287.6620.peg.4288 or fig|287.6620.peg.5328 or fig|287.6620.peg.2294.
- ATP + CoA + Myristic acid -> PPi + AMP + H+ + Myristoyl-CoA in the cytosol_0. acyl coenzyme A ligase (EC 6.2.1.3), encoded by fig|287.6620.peg.2294 or fig|287.6620.peg.4288 or fig|287.6620.peg.5328 or fig|287.6620.peg.2293.

L-lysine biosynthesis V
- NADPH + H+ + N2-Acetyl-L-aminoadipyl-delta-phosphate -> NADP + Phosphate + N2-Acetyl-L-aminoadipate semialdehyde in the cytosol_0. rxn04658 (EC 1.2.1.-), encoded by fig|287.6620.peg.2475.

L-valine degradation I
- FADH2 + Methacrylyl-CoA -> FAD + H+ + Isobutyryl-CoA in the cytosol_0. isobutyryl CoA dehydrogenase (EC 1.3.8.-), encoded by fig|287.6620.peg.1581.

Sesquiterpenoid and triterpenoid biosynthesis
- Farnesyldiphosphate <-> PPi + H+ + alpha-Farnesene in the cytosol_0. 2E 6E farnesyl diphosphate lyase 3E 6E alpha farnesene forming (EC 4.2.3.46), encoded by fig|287.6620.peg.4223.

Atrazine degradation
- H2O + Biuret <-> NH3 + Allophanate in the cytosol_0. biuret amidohydrolase (EC 3.5.1.84), encoded by fig|287.6620.peg.4821 or fig|287.6620.peg.19.

superpathway of cytosolic glycolysis (plants), pyruvate dehydrogenase and TCA cycle
- NAD + CoA + 2-Oxoglutarate <-> NADH + CO2 + Succinyl-CoA in the cytosol_0. 2 Oxoglutarate dehydrogenase complex (EC 1.2.1.M9, 1.2.4.2, 1.8.1.4), encoded by fig|287.6620.peg.4320 or fig|287.6620.peg.4318 or fig|287.6620.peg.4319 or fig|287.6620.peg.6226.

Drug metabolism - other enzymes
- PRPP + 5-FU <-> PPi + 5-Fluorouridine monophosphate in the cytosol_0. 5 fluorouridine monophosphate diphosphate phospho alpha D ribosyl transferase (EC 2.4.2.10), encoded by fig|287.6620.peg.2484.
- H2O + H+ + 5'-Deoxy-5-fluorocytidine <-> NH3 + Doxifluridine in the cytosol_0. 5'-deoxy-5-fluorocytidine aminohydrolase (EC 3.5.4.5), encoded by fig|287.6620.peg.4102.

Styrene degradation
- H2O + Acrylamide -> NH3 + Acrylate in the cytosol_0. AMID5 (EC 3.5.1.4), encoded by fig|287.6620.peg.2171 or fig|287.6620.peg.1949 or fig|287.6620.peg.5263.

Polyketide sugar unit biosynthesis
- dTDP-4-amino-4,6-dideoxy-D-glucose <-> NH3 + dTDP-3-oxo-4,6-dideoxy-D-glucose in the cytosol_0. dTDP-4-amino-4,6-dideoxy-D-glucose ammonia-lyase(dTDP-3-oxo-4,6-dideoxy-D-glucose-forming) (EC 4.3.1.-), encoded by fig|287.6620.peg.5817 or fig|287.6620.peg.5331.

L-cysteine degradation III
- HCN + Mercaptopyruvate <-> Pyruvate + H+ + Thiocyanate in the cytosol_0. 3-mercaptopyruvate:cyanide sulfurtransferase (EC 2.8.1.2), encoded by fig|287.6620.peg.537.

pentose phosphate pathway (oxidative branch) I
- NADP + D-glucose-6-phosphate <-> NADPH + H+ + 6-phospho-D-glucono-1-5-lactone in the cytosol_0. D glucose 6 phosphate NADP 1 oxidoreductase (EC 1.1.1.363, 1.1.1.49), encoded by fig|287.6620.peg.2416 or fig|287.6620.peg.6375.

beta-alanine biosynthesis II
- ATP + CoA + Propionate <-> PPi + AMP + H+ + Propionyl-CoA in the cytosol_0. Propanoate:CoA ligase (AMP-forming) (EC 6.2.1.1, 6.2.1.17), encoded by fig|287.6620.peg.1983.

2'-deoxymugineic acid phytosiderophore biosynthesis
- 3 S-Adenosyl-L-methionine <-> 4 H+ + 3 5-Methylthioadenosine + Nicotianamine in the cytosol_0. S adenosyl L methionine S adenosyl L methionine 3 amino 3 carboxypropyltransferase (EC 2.5.1.43), encoded by fig|287.6620.peg.2973.

superpathway of (Kdo)2-lipid A biosynthesis
- D-Ribulose5-phosphate -> D-Arabinose5-phosphate in the cytosol_0. D arabinose 5 phosphate aldose ketose isomerase (EC 5.3.1.13), encoded by unknown gene.

superpathway of branched chain amino acid biosynthesis
- NADPH + H+ + 2-Aceto-2-hydroxybutanoate -> NADP + 2,3-Dihydroxy-3-methylvalerate in the cytosol_0. ketol-acid reductoisomerase (2-Acetolactate) (EC 1.1.1.86), encoded by unknown gene.